Unassigned in Staphylococcus aureus M0489
Subsystem of AGORA2 Staphylococcus aureus M0489, a genome-scale metabolic model of Staphylococcus aureus M0489, version 2.01. It holds 5 reactions and 4 genes.

1. Propanoate:CoA ligase (AMP-forming) irreversible (r0318i)
   ATP + H+ + Propionate -> Propinol adenylate + Diphosphate  (cytosol)
   Genes: U1A_RS17045

2. Propinol Adenylate:Coa Ligase (AMP-Forming) Ec:6.2.1.17 Ec:6.2.1.1 (r0220)
   Propinol adenylate + CoA <-> AMP + H+ + Propanoyl-CoA  (cytosol)
   Genes: U1A_RS17045

3. ATP:(R)-Glycerate 3-Phosphotransferase Ec:2.7.1.31 (r0339)
   ATP + D-glycerate -> 3-Phospho-D-glycerate + ADP + H+  (cytosol)
   Genes: U1A_RS06520 or U1A_RS11715

4. Isocitrate:NADP+ Oxidoreductase (Decarboxylating) Ec:1.1.1.42 (r0422)
   Isocitrate + NADP+ <-> oxalatosuccinate(3-) + H+ + NADPH  (cytosol)
   Genes: U1A_RS16855

5. Oxalosuccinate:NADP+ Oxidoreductase (Decarboxylating) Ec:1.1.1.42 (r0082)
   oxalatosuccinate(3-) + H+ -> 2-Oxoglutarate + CO2  (cytosol)
   Genes: U1A_RS16855

Genes: U1A_RS16855, U1A_RS17045, U1A_RS06520, U1A_RS11715